One subsystem of 1825069.0 (lanl/friendlyNets), a genome-scale metabolic model of Streptococcus marmotae: 9 reactions and 3 genes.
The model file names no subsystems; reactions are grouped by the subsystem or pathway that their identifiers have in BiGG, VMH, KEGG or MetaCyc, so a group may be only a fragment of its pathway.

1. rxn41452_c0, EC 2.1.1.197
   S-Adenosyl-L-methionine + Malonyl-acyl-carrierprotein- -> S-Adenosyl-homocysteine + Malonyl-acp-methyl-ester  (cytosol)

2. 3-oxo-glutaryl-[acp] methyl ester synthase
   Malonyl-acp-methyl-ester + Malonyl-acyl-carrierprotein- <-> CO2 + ACP + 3-Ketoglutaryl-ACP-methyl-ester  (cytosol)
   Genes: WP_067086577.1

3. 3-oxo-glutaryl-[acp] methyl ester reductase, EC 1.1.1.100
   3-Ketoglutaryl-ACP-methyl-ester + NADPH + H+ <-> 3-Hydroxyglutaryl-ACP-methyl-ester + NADP  (cytosol)
   Genes: WP_067086581.1

4. RXN-11477, EC 4.2.1.59
   3-Hydroxyglutaryl-ACP-methyl-ester -> Enoylglutaryl-ACP-methyl-esters + H2O  (cytosol)
   Genes: WP_067086570.1

5. RXN-11478, EC 1.3.1.10
   NADPH + H+ + Enoylglutaryl-ACP-methyl-esters -> Glutaryl-ACP-methyl-esters + NADP  (cytosol)

6. RXN-11479, EC 2.3.1.41
   Malonyl-acyl-carrierprotein- + Glutaryl-ACP-methyl-esters -> CO2 + ACP + 3-Ketopimeloyl-ACP-methyl-esters  (cytosol)

7. 3-oxo-pimeloyl-[acp] methyl ester reductase, EC 1.1.1.100
   3-Ketopimeloyl-ACP-methyl-esters + NADPH + H+ <-> NADP + 3-hydroxypimeloyl-ACP-methyl-esters  (cytosol)
   Genes: WP_067086581.1

8. RXN-11481, EC 4.2.1.59
   3-hydroxypimeloyl-ACP-methyl-esters -> Enoylpimeloyl-ACP-methyl-esters + H2O  (cytosol)
   Genes: WP_067086570.1

9. RXN-11482, EC 1.3.1.10
   NADPH + H+ + Enoylpimeloyl-ACP-methyl-esters -> NADP + O-[S-(6-methoxycarbonylhexanoyl)pantetheine-4'-phosphoryl]-L-serine(1-) residue  (cytosol)

Subsystem: biotin biosynthesis I